One subsystem of Path2Models BMID000000142297, a genome-scale metabolic model of Arthrobacter sp. Rue61a: 13 reactions and 15 genes.
The model assigns no subsystems; reactions are grouped by the KEGG pathway of their KEGG reaction, so a group may be only a fragment of its pathway. Arrows are two-way because the pipeline did not curate directions.

1. sn-Glycero-3-phosphoethanolamine glycerophosphohydrolase, EC 3.1.4.2, 3.1.4.46
   H2O + sn-glycero-3-phosphoethanolamine zwitterion <=> H(+) + ethanolamine + sn-glycerol 3-phosphate(2-)  (intracellular)
   Genes: ARUE_c00640 or ARUE_c03420

2. Phosphatidylglycerol cholinephosphohydrolase, EC 3.1.4.3
   H2O + sn-glycerol 3-phosphate(2-) <=> H(+) + 1,2-diacyl-sn-glycerol + sn-glycerol 3-phosphate(2-)  (intracellular)
   Genes: ARUE_c31850

3. Phosphatidylcholine cholinephosphohydrolase, EC 3.1.4.3
   H(+) + choline phosphate + 1,2-diacyl-sn-glycerol <=> a 1,2-diacyl-sn-glycero-3-phosphocholine + H2O  (intracellular)
   Genes: ARUE_c31850

4. Phosphatidylethanolamine ethanolaminephosphohydrolase, EC 3.1.4.3
   H2O + sn-glycero-3-phosphoethanolamine zwitterion <=> phosphoethanolamine + 1,2-diacyl-sn-glycerol  (intracellular)
   Genes: ARUE_c31850

5. sn-Glycerol-3-phosphate:NAD+ 2-oxidoreductase, EC 1.1.1.261, 1.1.1.8, 1.1.1.94
   H(+) + NADH(2-) + glycerone phosphate <=> sn-glycerol 3-phosphate(2-) + NAD(+)  (intracellular)
   Genes: ARUE_c26370

6. sn-Glycerol-3-phosphate:NADP+ 2-oxidoreductase, EC 1.1.1.261, 1.1.1.94
   H(+) + NADPH + glycerone phosphate <=> NADP(+) + sn-glycerol 3-phosphate(2-)  (intracellular)
   Genes: ARUE_c26370

7. sn-Glycerol-3-phosphate:(acceptor) 2-oxidoreductase, EC 1.1.5.3, 1.1.99.5
   H(+) + sn-glycerol 3-phosphate(2-) + FAD <=> H(+) + FADH2 + glycerone phosphate  (intracellular)
   Genes: ARUE_c24040 or ARUE_c30140

8. sn-Glycero-3-phosphocholine glycerophosphohydrolase, EC 3.1.4.2, 3.1.4.46
   H2O + L-alpha-glycerophosphocholine <=> H(+) + sn-glycerol 3-phosphate(2-) + choline  (intracellular)
   Genes: ARUE_c00640 or ARUE_c03420

9. CDP-diacylglycerol:sn-glycerol-3-phosphate 3-phosphatidyltransferase, EC 2.7.8.5
   H(+) + CMP + 3-(3-sn-phosphatidyl)-sn-glycerol 1-phosphate <=> a CDP-diacylglycerol + sn-glycerol 3-phosphate(2-)  (intracellular)
   Genes: ARUE_c14110 or ARUE_c15010 or ARUE_c24620

10. CTP:phosphatidate cytidyltransferase, EC 2.7.7.41
   H(+) + diphosphate(3-) + a CDP-diacylglycerol <=> H(+) + a 1,2-diacylglycerol-3-phosphate + CTP(3-)  (intracellular)
   Genes: ARUE_c14210

11. acyl-CoA:1-acyl-sn-glycerol-3-phosphate 2-O-acyltransferase, EC 2.3.1.51
   a 1,2-diacylglycerol-3-phosphate + CoA <=> 1-acyl-sn-glycerol 3-phosphate + acyl-CoA  (intracellular)
   Genes: ARUE_c15850 or ARUE_c16020 or ARUE_c22390

12. CDP-diacylglycerol:phosphatidylglycerol 3-phosphatidyltransferase, EC 2.7.8.-, 2.7.8.5
   H(+) + CMP + a cardiolipin <=> a CDP-diacylglycerol + sn-glycerol 3-phosphate(2-)  (intracellular)
   Genes: ARUE_c37890 or ARUE_c41300

13. R07390, EC 2.7.8.-
   alditol + a cardiolipin <=> 2 sn-glycerol 3-phosphate(2-)  (intracellular)
   Genes: ARUE_c37890 or ARUE_c41300

Subsystem: Glycerophospholipid metabolism